Cardiolipin Biosynthesis CL(14:1(9Z)/14:1(11Z)/18:1(9Z)/20:1(13Z)) (SMP0009634, PW010492)

Organism: Saccharomyces cerevisiae
Category: Metabolite Pathway / Metabolic

Reactions
1. Hydrogen Ion + Glycerone phosphate + NADPH => NADP + Glycerol 3-phosphate
2. (2E)-Hexadecenoyl-CoA + Glycerol 3-phosphate => Coenzyme A + 1-palmitoylglycerol 3-phosphate; catalyst: Glycerol-3-phosphate O-acyltransferase (GPT2, SCT1)
3. Palmityl-CoA + 1-palmitoylglycerol 3-phosphate => Coenzyme A + PA(14:1(9Z)/14:1(11Z)); catalyst: oleoyl-CoA: lysophosphatidate acyltransferase (LOA1, ALE1, TGL4, SLC1, TGL5)
4. Transport: PA(14:1(9Z)/14:1(11Z)) [Endoplasmic Reticulum] => PA(14:1(9Z)/14:1(11Z)) [Mitochondrial Outer Membrane]; transporter: ERMES COMPLEX (MMM1, MDM12, MDM10, MDM34)
5. Transport: PA(14:1(9Z)/14:1(11Z)) [Mitochondrial Outer Membrane] => PA(14:1(9Z)/14:1(11Z)) [Inner Membrane]; transporter: Ups1/Mdm35p heterodimer (UPS1, MDM35)
6. Cytidine triphosphate + Hydrogen Ion + PA(14:1(9Z)/14:1(11Z)) => CDP-DG(14:1(9Z)/14:1(11Z)) + Pyrophosphate; catalyst: Phosphatidate cytidylyltransferase (CDS1, TAM41); EC 2.7.7.41
7. CDP-DG(14:1(9Z)/14:1(11Z)) + Glycerol 3-phosphate => Cytidine monophosphate + PGP(16:0/16:0) + Hydrogen Ion; catalyst: CDP-diacylglycerol--glycerol-3-phosphate 3-phosphatidyltransferase (PGS1); EC 2.7.8.5
8. Water + PGP(16:0/16:0) => PG(16:0/16:0) + Phosphate; catalyst: Phosphatidylglycerophosphatase GEP4, mitochondrial (GEP4); EC 3.1.3.27
9. CDP-DG(18:1(9Z)/20:1(13Z)) + PG(16:0/16:0) => Cytidine monophosphate + Hydrogen Ion + CL(14:1(9Z)/14:1(11Z)/18:1(9Z)/20:1(13Z)); catalyst: Cardiolipin synthase (CMP-forming) (CRD1); EC 2.7.8.41
10. CL(14:1(9Z)/14:1(11Z)/18:1(9Z)/20:1(13Z)) => CL(14:1(9Z)/14:1(11Z)/18:1(9Z)/20:1(13Z)) (the change is not specified)
11. CL(14:1(9Z)/14:1(11Z)/18:1(9Z)/20:1(13Z)) => 1-MLCL(0:0/16:0/16:0/16:0); catalyst: lipase Cldp1 (CENPK1137D_3078)
12. 1-MLCL(0:0/16:0/16:0/16:0) => 2-MLCL(16:0/16:0/16:0/0:0)
13. 2-MLCL(16:0/16:0/16:0/0:0) => 2-MLCL(16:0/16:0/16:0/0:0) (the change is not specified)
14. 2-MLCL(16:0/16:0/16:0/0:0) => CL(14:1(9Z)/14:1(11Z)/18:1(9Z)/20:1(13Z)); catalyst: transacylase Taz1p (CENPK1137D_1833)

Proteins
Glycerol-3-phosphate O-acyltransferase 2 (GPT2, P36148); Glycerol-3-phosphate O-acyltransferase 1 (SCT1, P32784); acyl-CoA:lyso-phospholipid acyltransferase (ALE1, Q08548); Probable 1-acyl-sn-glycerol-3-phosphate acyltransferase (SLC1, P33333); Lipase 4 (TGL4, P36165); Lysophosphatidic acid:oleoyl-CoA acyltransferase 1 (LOA1, Q06508); Lipase 5 (TGL5, Q12043); CDP-diacylglycerol--glycerol-3-phosphate 3-phosphatidyltransferase (PGS1, P25578); Phosphatidate cytidylyltransferase, mitochondrial (TAM41, P53230); Phosphatidylglycerophosphatase GEP4, mitochondrial (GEP4, P38812); Protein UPS1, mitochondrial (UPS1, Q05776); Mitochondrial distribution and morphology protein 34 (MDM34, P53083); Phosphatidate cytidylyltransferase (CDS1, P38221); Mitochondrial distribution and morphology protein 35 (MDM35, O60200); Maintenance of mitochondrial morphology protein 1 (MMM1, P41800); Mitochondrial distribution and morphology protein 10 (MDM10, P18409); Mitochondrial distribution and morphology protein 12 (MDM12, Q92328); Cardiolipin synthase (CMP-forming) (CRD1, Q07560); lipase Cldp1 (CENPK1137D_3078, N1P9W4); transacylase Taz1p (CENPK1137D_1833, N1NWI7)

Metabolites
(2E)-Hexadecenoyl-CoA; 1-MLCL(0:0/16:0/16:0/16:0); 1-palmitoylglycerol 3-phosphate; 2-MLCL(16:0/16:0/16:0/0:0); CDP-DG(14:1(9Z)/14:1(11Z)); CDP-DG(18:1(9Z)/20:1(13Z)); CL(14:1(9Z)/14:1(11Z)/18:1(9Z)/20:1(13Z)); Coenzyme A; Cytidine monophosphate; Cytidine triphosphate; Glycerol 3-phosphate; Glycerone phosphate; Hydrogen Ion; NADP; NADPH; PA(14:1(9Z)/14:1(11Z)); PG(16:0/16:0); PGP(16:0/16:0); Palmityl-CoA; Phosphate; Pyrophosphate; Water

Summary
The biosynthesis of cardiolipin (CL) begins in the endoplasmic reticulum. Glycerone phosphate interacts with an NADPH resulting in the release of NADP and glycerol 3-phosphate. Glycerol 3-phosphate reacts with glycerol-3-phosphate O-acyltransferase resulting in the release of 1-acyl-sn-glycerol 3-phosphate (lysophosphatidic acid or LysoPA). The resulting compound reacts with an acyl-CoA via lysophosphatidate acyltransferase, resulting in the release of a phosphatidic acid (PA or 1,2-diacyl-sn-glycerol 3-phosphate). Phosphatidic acid is transported to the mitochondrial outer membrane. Once in, it gets transported into the mitochondrial inner membrane. The phosphatidic acid reacts with cytidine triphosphate through a phosphatidate cytidyltransferase resulting in the release of a CDP-diacylglycerol (CDP-DG). The resulting compound reacts with a glycerol 3-phosphate through a CDP-diacylglycerol-glycerol-3-phosphate 3-phosphatidyltransferase resulting in the release of cytidine monophosphate and phosphatidylglycerophosphate (PGP). PGP reacts with phosphatidylglycerophosphatase GEP4 resulting in the release of phosphatidylglycerol (PG). PG reacts with a CDP-DG through a cardiolipin synthase resulting in the release of CL and cytidine monophosphate. Cardiolipin remodelling begins with the removal of an acyl chain to form 1-monolysocardiolipin (1-MLCL) via the lipase Cld1p. This is followed by the enzyme Taz1p transferring an acyl chain from a phospholipid (e.g. phosphatidylcholine) to reform cardiolipin.

References
PMID 8196651, PMID 7961476, PMID 15210723, PMID 7476212, PMID 8789261, PMID 9169874, PMID 11544256, PMID 8196765, PMID 24374639, PMID 7608137, PMID 1332308, PMID 8972579, PMID 8203164